Methane metabolism in [Ruminococcus] lactaris ATCC 29176
Subsystem of . (ModelSEED/MicrobiomeNotebooks), a genome-scale metabolic model of [Ruminococcus] lactaris ATCC 29176. It holds 15 reactions and 7 genes.
The model file names no subsystems; reactions are grouped by the subsystem or pathway that their identifiers have in BiGG, VMH, KEGG or MetaCyc, so a group may be only a fragment of its pathway.

- GSH + Formaldehyde ⇌ S-(Hydroxymethyl)glutathione in the cytosol. S-(hydroxymethyl)glutathione synthase (EC 4.4.1.22), no gene assigned.
- (R)-(homo)3citrate → H2O + cis-(homo)3aconitate in the cytosol. (R)-(homo)3citrate dehydratase (EC 4.2.1.114), no gene assigned.
- cis-(homo)3aconitate + H2O → (-)threo-iso(homo)3citrate in the cytosol. cis-(homo)3aconitate hydrolase (EC 4.2.1.114), no gene assigned.
- 2-Oxoadipate + H2O + Acetyl-CoA → (R)-(homo)2citrate + CoA + H+ in the cytosol. rxn11858 (EC 4.1.3.-), no gene assigned.
- (R)-(homo)2citrate → H2O + cis-(homo)2aconitate in the cytosol. (R)-(homo)2citrate dehydratase (EC 4.2.1.114), no gene assigned.
- cis-(homo)2aconitate + H2O → (-)threo-iso(homo)2citrate in the cytosol. cis-(homo)2aconitate hydrolase (EC 4.2.1.114), no gene assigned.
- ATP + L-Threonine + 7-mercaptoheptanoic acid → ADP + Phosphate + H+ + 7-mercaptoheptanoylthreonine in the cytosol. 7-mercaptoheptanoylthreonine synthase, no gene assigned.
- 7-mercaptoheptanoylthreonine + ATP → ADP + HTP in the cytosol. coenzyme b synthatse (EC 2.7.1.-), no gene assigned.
- 7,8-didemethyl-8-hydroxy-5-deazariboflavin + lactyl-(2)-diphospho-(5')-guanosine → H+ + GMP + 10-[(2S,3S,4R)-5-{[(1S)-1-carboxylatoethyl phosphonato]oxy}-2,3,4-trihydroxypentyl]-8-hydroxy- 2,4-dioxo-2H,3H,4H,10H-pyrimido[4,5-b]quinolin-3-ide in the cytosol. (2S)-lactyl-2-diphospho-5'-guanosine:7,8-didemethyl-8-hydroxy-5-deazariboflavin lactylphosphotransferase (EC 2.7.8.28), no gene assigned.
- 10-[(2S,3S,4R)-5-{[(1S)-1-carboxylatoethyl phosphonato]oxy}-2,3,4-trihydroxypentyl]-8-hydroxy- 2,4-dioxo-2H,3H,4H,10H-pyrimido[4,5-b]quinolin-3-ide + L-Glutamate + GTP → Coenzyme F420-1 + Phosphate + GDP + H+ in the cytosol. L-glutamate:coenzyme F420-0 ligase (GDP-forming) (EC 6.3.2.31), no gene assigned.
- L-Glutamate + GTP + Coenzyme F420-1 → Phosphate + GDP + H+ + Coenzyme F420 in the cytosol. L-glutamate:coenzyme F420-1 ligase (GDP-forming) (EC 6.3.2.34), no gene assigned.
- Coenzyme F420 + ATP + L-Glutamate → ADP + Phosphate + H+ + 5-O-({[(2S)-1-{[(1S)-1-carboxylato-4-{[(1S)-1-carboxylato-4-{[(1S)-1,3-dicarboxylatopropyl]amino}-4-oxobutyl]amino}-4-oxobutyl]amino}-1-oxopropan-2-yl]oxy}phosphinato)-1-deoxy-1-(8-hydroxy-2,4-dioxo-2H-pyrimido[4,5-b]quinolin-3-id-10(4H)-yl)-D-ribitol in the cytosol. L-glutamate:coenzyme gamma-F420-2 (ADP-forming) (EC 6.3.2.32), no gene assigned.
- ATP + D-fructose-6-phosphate → ADP + H+ + D-fructose-1,6-bisphosphate in the cytosol. ATP:D-fructose-6-phosphate 1-phosphotransferase (EC 2.7.1.11), encoded by DOLMEB_00145 or DOLMEB_03110 or DOLMEB_11135 or DOLMEB_11415.
- H2O + D-fructose-1,6-bisphosphate → Phosphate + D-fructose-6-phosphate in the cytosol. D-Fructose-1,6-bisphosphate 1-phosphohydrolase (EC 3.1.3.11), encoded by DOLMEB_08295 or DOLMEB_08300.
- D-fructose-1,6-bisphosphate ⇌ Glycerone-phosphate + Glyceraldehyde3-phosphate in the cytosol. D-fructose-1,6-bisphosphate D-glyceraldehyde-3-phosphate-lyase (glycerone-phosphate-forming) (EC 4.1.2.13), encoded by DOLMEB_01335.